Valine, leucine and isoleucine biosynthesis in Roseburia sp. CAG:10041_57
Subsystem of 1897016.0 (lanl/friendlyNets), a genome-scale metabolic model of Roseburia sp. CAG:10041_57. It holds 11 reactions and 11 genes.
The model file names no subsystems; reactions are grouped by the subsystem or pathway that their identifiers have in BiGG, VMH, KEGG or MetaCyc, so a group may be only a fragment of its pathway.

1. acetyl-CoA:3-methyl-2-oxobutanoate C-acetyltransferase (thioester-hydrolysing, carboxymethyl-forming), EC 2.3.3.13, 4.1.3.12
   H2O + Acetyl-CoA + 3-Methyl-2-oxobutanoate => 2-Isopropylmalate + CoA + H+  (cytosol)
   Genes: OLA59188.1 or OLA58358.1

2. 2-Isopropylmalate hydro-lyase, EC 4.2.1.33
   2-Isopropylmalate <=> H2O + 2-Isopropylmaleate  (cytosol)
   Genes: (OLA62377.1 and OLA62376.1) or OLA62376.1 or OLA62377.1

3. 3-Isopropylmalate hydro-lyase, EC 4.2.1.33
   3-Isopropylmalate <=> 2-Isopropylmaleate + H2O  (cytosol)
   Genes: (OLA62377.1 and OLA62376.1) or OLA62376.1 or OLA62377.1

4. (R)-2,3-Dihydroxy-3-methylpentanoate:NADP+ oxidoreductase (isomerizing), EC 1.1.1.86
   2,3-Dihydroxy-3-methylvalerate + NADP <=> (R)-3-Hydroxy-3-methyl-2-oxopentanoate + NADPH + H+  (cytosol)
   Genes: OLA62374.1

5. 3-Isopropylmalate:NAD+ oxidoreductase, EC 1.1.1.85
   NAD + 3-Isopropylmalate <=> 2-isopropyl-3-oxosuccinate + NADH + H+  (cytosol)
   Genes: OLA62445.1

6. 2-Oxo-4-methyl-3-carboxypentanoate decarboxylation
   H+ + 2-isopropyl-3-oxosuccinate => CO2 + 4MOP  (cytosol)

7. (R)-2,3-Dihydroxy-3-methylpentanoate hydro-lyase, EC 4.2.1.9
   2,3-Dihydroxy-3-methylvalerate => H2O + 3MOP  (cytosol)
   Genes: OLA62444.1

8. (2R,3S)-3-methylmalate:NAD+ oxidoreductase, EC 1.1.1.85
   NADH + CO2 + 2-Oxobutyrate <=> D-erythro-3-Methylmalate + NAD  (cytosol)
   Genes: OLA62445.1

9. (R)-2,3-Dihydroxy-3-methylbutanoate:NADP+ oxidoreductase (isomerizing), EC 1.1.1.86
   NADP + 2,3-Dihydroxy-isovalerate <=> 2-Oxo-3-hydroxyisovalerate + NADPH + H+  (cytosol)
   Genes: OLA62374.1

10. pyruvate:2-oxobutanoate acetaldehydetransferase (decarboxylating), EC 2.2.1.6
   Pyruvate + H+ + 2-Oxobutyrate => 2-Aceto-2-hydroxybutanoate + CO2  (cytosol)
   Genes: OLA62443.1 or OLA62371.1 or OLA62373.1 or OLA62372.1

11. (S)-2-Aceto-2-hydroxybutanoate:NADP+ oxidoreductase (isomerizing), EC 1.1.1.86, 5.4.99.3
   2-Aceto-2-hydroxybutanoate => (R)-3-Hydroxy-3-methyl-2-oxopentanoate  (cytosol)

Genes: OLA59188.1, OLA58358.1, OLA62374.1, OLA62377.1, OLA62376.1, OLA62445.1, OLA62444.1, OLA62443.1, OLA62371.1, OLA62373.1, OLA62372.1